One subsystem of Lu2021_Ylipolytica_MODEL2109130007 (rpazuki/Organisms-Of-Interest), a genome-scale metabolic model of an organism or community that the file does not name: 590 reactions and 235 genes (part 1 of 4).

reaction | equation | compartment | EC | gene rule | PMID
2-dehydropantoate 2-reductase | 2-dehydropantoate + H+ + NADPH => (R)-pantoate + NADP(+) | cytoplasm | 1.1.1.169 | YHR063C [Yarrowia_lipolytica@Seq_3738] | -
pantothenate synthase | (R)-pantoate + ATP + beta-alanine => (R)-pantothenate + AMP + diphosphate + H+ | cytoplasm | 6.3.2.1 | YER013W [Yarrowia_lipolytica@Seq_2874] or YER013W [Yarrowia_lipolytica@Seq_464] or YER013W [Yarrowia_lipolytica@Seq_4731] or YER013W [Yarrowia_lipolytica@Seq_4792] or YER013W [Yarrowia_lipolytica@Seq_5085] | -
aldehyde dehydrogenase (acetaldehyde, NADP) | acetaldehyde + H2O + NADP(+) => acetate + 2 H+ + NADPH | cytoplasm | 1.2.1.4 | YER073W [Yarrowia_lipolytica@Seq_326] or YER073W [Yarrowia_lipolytica@Seq_556] or YER073W [Yarrowia_lipolytica@Seq_5768] | 15256563
acetyl-CoA synthetase | acetate + ATP + CoA => acetyl-CoA + AMP + diphosphate | cytoplasm | 6.2.1.1 | YAL054C [Yarrowia_lipolytica@Seq_4910] | 8910545
2-isopropylmalate synthase | 3-methyl-2-oxobutanoate + acetyl-CoA + H2O => 2-isopropylmalate + CoA + H+ | cytoplasm | 2.3.3.13 | YNL104C [Yarrowia_lipolytica@Seq_4811] | 6090272
2-isopropylmalate hydratase | 2-isopropylmaleic acid + H2O <=> 2-isopropylmalate | cytoplasm | 4.2.1.33 | YGL009C [Yarrowia_lipolytica@Seq_3488] | 3071717
acetyl-CoA C-acetyltransferase | 2 acetyl-CoA <=> acetoacetyl-CoA + CoA | cytoplasm | 2.3.1.9 | YPL028W [Yarrowia_lipolytica@Seq_1642] | -
hydroxymethylglutaryl CoA synthase | acetoacetyl-CoA + acetyl-CoA + H2O => 3-hydroxy-3-methylglutaryl-CoA + CoA + H+ | cytoplasm | 2.3.3.10 | YML126C [Yarrowia_lipolytica@Seq_2712] | -
hydroxymethylglutaryl CoA reductase | 3-hydroxy-3-methylglutaryl-CoA + 2 H+ + 2 NADPH => (R)-mevalonate + CoA + 2 NADP(+) | cytoplasm | 1.1.1.34 | YML075C [Yarrowia_lipolytica@Seq_3179] | -
mevalonate kinase (atp) | (R)-mevalonate + ATP => (R)-5-phosphomevalonic acid + ADP + H+ | cytoplasm | 2.7.1.36 | YMR208W [Yarrowia_lipolytica@Seq_56] | -
phosphomevalonate kinase | (R)-5-phosphomevalonic acid + ATP => (R)-5-diphosphomevalonic acid + ADP | cytoplasm | 2.7.4.2 | YMR220W [Yarrowia_lipolytica@Seq_6296] | -
mevalonate pyrophoshate decarboxylase | (R)-5-diphosphomevalonic acid + ATP => ADP + CO2 + isopentenyl diphosphate + phosphate | cytoplasm | 4.1.1.33 | YNR043W [Yarrowia_lipolytica@Seq_6340] | -
dimethylallyltranstransferase | isopentenyl diphosphate + prenyl diphosphate(3-) => diphosphate + geranyl diphosphate | cytoplasm | 2.5.1.1, 2.5.1.10 | YJL167W [Yarrowia_lipolytica@Seq_2925] | -
geranyltranstransferase | geranyl diphosphate + isopentenyl diphosphate => farnesyl diphosphate + diphosphate | cytoplasm | 2.5.1.1, 2.5.1.10 | YJL167W [Yarrowia_lipolytica@Seq_2925] | -
farnesyltranstransferase | farnesyl diphosphate + isopentenyl diphosphate => geranylgeranyl diphosphate + diphosphate | cytoplasm | 2.5.1.-, 2.5.1.1, 2.5.1.10, 2.5.1.29 | YPL069C [Yarrowia_lipolytica@Seq_3365] | 7665600
squalene synthase | 2 farnesyl diphosphate + H+ + NADPH => 2 diphosphate + NADP(+) + squalene | cytoplasm | 2.5.1.21 | YHR190W [Yarrowia_lipolytica@Seq_2616] | -
aldehyde dehydrogenase (indole-3-acetaldehyde, NADP) | H2O + indol-3-ylacetaldehyde + NADP(+) => 2 H+ + indole-3-acetate + NADPH | cytoplasm | 1.2.1.4 | YER073W [Yarrowia_lipolytica@Seq_326] or YER073W [Yarrowia_lipolytica@Seq_556] or YER073W [Yarrowia_lipolytica@Seq_5768] | -
glucose 6-phosphate dehydrogenase | D-glucose 6-phosphate + NADP(+) => 6-O-phosphono-D-glucono-1,5-lactone + H+ + NADPH | cytoplasm | 1.1.1.49 | YNL241C [Yarrowia_lipolytica@Seq_3455] | 2269430
6-phosphogluconolactonase | 6-O-phosphono-D-glucono-1,5-lactone + H2O => 6-phospho-D-gluconate + H+ | cytoplasm | 3.1.1.31 | YGR248W [Yarrowia_lipolytica@Seq_4617] | 14454532
phosphogluconate dehydrogenase | 6-phospho-D-gluconate + NADP(+) => CO2 + D-ribulose 5-phosphate + NADPH | cytoplasm | 1.1.1.44 | YGR256W [Yarrowia_lipolytica@Seq_1481] | 24626
3,4-dihydroxy-2-butanone-4-phosphate synthase | D-ribulose 5-phosphate => 2-hydroxy-3-oxobutyl phosphate + formate + H+ | cytoplasm | 4.1.99.12 | YDR487C [Yarrowia_lipolytica@Seq_718] | 12595523
riboflavin synthase | 2-hydroxy-3-oxobutyl phosphate + 5-amino-6-(D-ribitylamino)uracil => 6,7-dimethyl-8-(1-D-ribityl)lumazine + 2 H2O + phosphate | cytoplasm | 2.5.1.78 | YOL143C [Yarrowia_lipolytica@Seq_3483] | -
riboflavin synthase | 2 6,7-dimethyl-8-(1-D-ribityl)lumazine => 5-amino-6-(D-ribitylamino)uracil + riboflavin | cytoplasm | 2.5.1.9 | YBR256C [Yarrowia_lipolytica@Seq_3234] | -
riboflavin kinase | ATP + riboflavin => ADP + FMN + H+ | cytoplasm | 2.7.1.26 | YDR236C [Yarrowia_lipolytica@Seq_728] | -
FMN adenylyltransferase | ATP + FMN + H+ => diphosphate + FAD | cytoplasm | 2.7.7.2 | YDL045C [Yarrowia_lipolytica@Seq_1119] | -
ribose-5-phosphate isomerase | D-ribulose 5-phosphate <=> ribose-5-phosphate | cytoplasm | 5.3.1.6 | YOR095C [Yarrowia_lipolytica@Seq_5530] | 9763699
phosphopentomutase | alpha-D-ribose 1-phosphate(2-) <=> ribose-5-phosphate | cytoplasm | 5.4.2.2, 5.4.2.7 | YKL127W [Yarrowia_lipolytica@Seq_1601] or YMR278W [Yarrowia_lipolytica@Seq_5526] | -
phosphoribosylpyrophosphate synthetase | ATP + ribose-5-phosphate => AMP + H+ + PRPP | cytoplasm | 2.7.6.1 | (YKL181W [Yarrowia_lipolytica@Seq_6373] and YBL068W [Yarrowia_lipolytica@Seq_1903]) or (YKL181W [Yarrowia_lipolytica@Seq_6373] and YHL011C [Yarrowia_lipolytica@Seq_194]) or (YBL068W [Yarrowia_lipolytica@Seq_1903] and YOL061W [Yarrowia_lipolytica@Seq_251]) | 10212224
anthranilate phosphoribosyltransferase | anthranilate + PRPP => diphosphate + N-(5-phospho-beta-D-ribosyl)anthranilate | cytoplasm | 2.4.2.18 | YDR354W [Yarrowia_lipolytica@Seq_122] | -
phosphoribosylanthranilate isomerase | N-(5-phospho-beta-D-ribosyl)anthranilate => 1-(2-carboxyphenylamino)-1-deoxy-D-ribulose 5-phosphate | cytoplasm | 5.3.1.24 | YDR007W [Yarrowia_lipolytica@Seq_5350] | 348687
indole-3-glycerol-phosphate synthase | 1-(2-carboxyphenylamino)-1-deoxy-D-ribulose 5-phosphate + H+ => 1-C-(indol-3-yl)glycerol 3-phosphate + CO2 + H2O | cytoplasm | 4.1.1.48, 4.1.3.27 | YKL211C [Yarrowia_lipolytica@Seq_183] | 6323449
tryptophan synthase (indoleglycerol phosphate) | 1-C-(indol-3-yl)glycerol 3-phosphate + L-serine => glyceraldehyde 3-phosphate + H2O + L-tryptophan | cytoplasm | 4.2.1.20 | YGL026C [Yarrowia_lipolytica@Seq_2097] | 6342605
fructose-bisphosphate aldolase | D-fructose 1,6-bisphosphate <=> dihydroxyacetone phosphate + glyceraldehyde 3-phosphate | cytoplasm | 4.1.2.13 | YKL060C [Yarrowia_lipolytica@Seq_3263] | 8435847
D-fructose 1-phosphate D-glyceraldehyde-3-phosphate-lyase | D-fructose 1-phosphate <=> D-glyceraldehyde + dihydroxyacetone phosphate | cytoplasm | 4.1.2.13 | YKL060C [Yarrowia_lipolytica@Seq_3263] | -
glycerol-3-phosphate dehydrogenase (NAD) | dihydroxyacetone phosphate + H+ + NADH => glycerol 3-phosphate + NAD | cytoplasm | 1.1.1.8 | YOL059W [Yarrowia_lipolytica@Seq_1509] | 8196651
sedoheptulose 1,7-bisphosphate D-glyceraldehyde-3-phosphate-lyase | sedoheptulose 1,7-bisphosphate <=> D-erythrose 4-phosphate + dihydroxyacetone phosphate | cytoplasm | 4.1.2.13 | YKL060C [Yarrowia_lipolytica@Seq_3263] | -
3-deoxy-D-arabino-heptulosonate 7-phosphate synthetase | D-erythrose 4-phosphate + H2O + phosphoenolpyruvate => 7-phospho-2-dehydro-3-deoxy-D-arabino-heptonic acid + phosphate | cytoplasm | 2.5.1.54 | YBR249C [Yarrowia_lipolytica@Seq_698] or YDR035W [Yarrowia_lipolytica@Seq_1158] | 2880280
3-dehydroquinate synthase | 7-phospho-2-dehydro-3-deoxy-D-arabino-heptonic acid => 3-dehydroquinate + phosphate | cytoplasm | 1.1.1.25, 2.5.1.19, 2.7.1.71, 4.2.1.10, 4.2.3.4 | YDR127W [Yarrowia_lipolytica@Seq_5905] | 6355828
3-dehydroquinate dehydratase | 3-dehydroquinate => 3-dehydroshikimate + H2O | cytoplasm | 1.1.1.25, 2.5.1.19, 2.7.1.71, 4.2.1.10, 4.2.3.4 | YDR127W [Yarrowia_lipolytica@Seq_5905] | -
shikimate dehydrogenase | 3-dehydroshikimate + H+ + NADPH => NADP(+) + shikimate | cytoplasm | 1.1.1.25, 2.5.1.19, 2.7.1.71, 4.2.1.10, 4.2.3.4 | YDR127W [Yarrowia_lipolytica@Seq_5905] | 6355828
isocitrate dehydrogenase (NADP) | isocitrate + NADP(+) => 2-oxoglutarate + CO2 + NADPH | cytoplasm | 1.1.1.42 | YDL066W [Yarrowia_lipolytica@Seq_958] | 9175438
2-aminoadipate transaminase | 2-oxoadipic acid + L-glutamate <=> 2-oxoglutarate + L-2-aminoadipate | cytoplasm | 2.6.1.39, 2.6.1.57, 2.6.1.7 | YER152C [Yarrowia_lipolytica@Seq_587] or YGL202W [Yarrowia_lipolytica@Seq_286] or YJL060W [Yarrowia_lipolytica@Seq_3809] | 10714900, 19342587
aspartate transaminase | 2-oxoglutarate + L-aspartate <=> L-glutamate + oxaloacetate | cytoplasm | 2.6.1.1 | YLR027C [Yarrowia_lipolytica@Seq_2744] or YKL106W [Yarrowia_lipolytica@Seq_2111] | 1859361
glutamate decarboxylase | H+ + L-glutamate => CO2 + gamma-aminobutyrate | cytoplasm | 4.1.1.15 | YMR250W [Yarrowia_lipolytica@Seq_5880] | 11031268
glutamyl-tRNA synthetase | ATP + L-glutamate + tRNA(Glu) => AMP + diphosphate + Glu-tRNA(Glu) | cytoplasm | 6.1.1.17 | YGL245W [Yarrowia_lipolytica@Seq_654] | -
histidinol-phosphate transaminase | 3-(imidazol-4-yl)-2-oxopropyl dihydrogen phosphate + L-glutamate => 2-oxoglutarate + L-histidinol phosphate | cytoplasm | 2.6.1.9 | YIL116W [Yarrowia_lipolytica@Seq_2206] | -
glutamate synthase (NADH2) | 2-oxoglutarate + H+ + L-glutamine + NADH => 2 L-glutamate + NAD | cytoplasm | 1.4.1.14 | YDL171C [Yarrowia_lipolytica@Seq_4060] | 9657994
isoleucine transaminase | 2-oxoglutarate + L-isoleucine <=> (S)-3-methyl-2-oxopentanoate + L-glutamate | cytoplasm | 2.6.1.42 | YHR208W [Yarrowia_lipolytica@Seq_6320] | 8798704
3-methyl-2-oxopentanoate decarboxylase | (S)-3-methyl-2-oxopentanoate + H+ => 2-methylbutanal + CO2 | cytoplasm | 4.1.1.-, 4.1.1.1, 4.1.1.43, 4.1.1.74 | YDL080C [Yarrowia_lipolytica@Seq_4193] | 12902239
aldehyde dehydrogenase (2-methylbutanol, NAD) | 2-methylbutanal + H+ + NADH => 2-methylbutanol + NAD | cytoplasm | 1.1.1.-, 1.1.1.1, 1.1.1.284 | YMR083W [Yarrowia_lipolytica@Seq_133] or YMR083W [Yarrowia_lipolytica@Seq_2933] or YMR083W [Yarrowia_lipolytica@Seq_477] or YMR083W [Yarrowia_lipolytica@Seq_533] or Yarrowia_lipolytica@Seq_5476 or YDL168W [Yarrowia_lipolytica@Seq_6369] | 12702265
aldehyde dehydrogenase (2-methylbutanol, NADP) | 2-methylbutanal + H+ + NADPH => 2-methylbutanol + NADP(+) | cytoplasm | 1.1.1.-, 1.1.1.2 | YOR120W [Yarrowia_lipolytica@Seq_115] or YOR120W [Yarrowia_lipolytica@Seq_2275] or YOR120W [Yarrowia_lipolytica@Seq_337] or YOR120W [Yarrowia_lipolytica@Seq_535] or YOR120W [Yarrowia_lipolytica@Seq_5474] | 12210903, 12423374
prephenate dehydrogenase (NADP) | NADP(+) + prephenate => 3-(4-hydroxyphenyl)pyruvate + CO2 + NADPH | cytoplasm | 1.3.1.13 | YBR166C [Yarrowia_lipolytica@Seq_4336] | 2697638
tyrosine transaminase | 3-(4-hydroxyphenyl)pyruvate + L-glutamate <=> 2-oxoglutarate + L-tyrosine | cytoplasm | 2.6.1.39, 2.6.1.57 | YGL202W [Yarrowia_lipolytica@Seq_286] | 9491082, 9491083
L-erythro-4-hydroxyglutamate:2-oxoglutarate aminotransferase | 2-oxoglutarate + erythro-4-hydroxy-L-glutamic acid => 4-hydroxy-2-oxoglutarate + L-glutamate | cytoplasm | 2.6.1.1 | YLR027C [Yarrowia_lipolytica@Seq_2744] | -
leucine transaminase | 2-oxoglutarate + L-leucine <=> 4-methyl-2-oxopentanoate + L-glutamate | cytoplasm | 2.6.1.42 | YHR208W [Yarrowia_lipolytica@Seq_6320] | 9748245
4-methyl-2-oxopentanoate decarboxylase | 4-methyl-2-oxopentanoate + H+ => 3-methylbutanal + CO2 | cytoplasm | 4.1.1.- | YDL080C [Yarrowia_lipolytica@Seq_4193] | 12902239
aldehyde dehydrogenase (isoamyl alcohol, NAD) | 3-methylbutanal + H+ + NADH => isoamylol + NAD | cytoplasm | 1.1.1.-, 1.1.1.1, 1.1.1.284 | YMR083W [Yarrowia_lipolytica@Seq_133] or YMR083W [Yarrowia_lipolytica@Seq_2933] or YMR083W [Yarrowia_lipolytica@Seq_477] or YMR083W [Yarrowia_lipolytica@Seq_533] or Yarrowia_lipolytica@Seq_5476 or YDL168W [Yarrowia_lipolytica@Seq_6369] | 12702265
phenylalanine transaminase | 2-oxoglutarate + L-phenylalanine <=> keto-phenylpyruvate + L-glutamate | cytoplasm | 2.6.1.39, 2.6.1.57 | YGL202W [Yarrowia_lipolytica@Seq_286] | 9491082, 9491083
phenylalanine transaminase | L-phenylalanine + pyruvate <=> keto-phenylpyruvate + L-alanine | cytoplasm | 2.6.1.57, 2.6.1.7 | YHR137W [Yarrowia_lipolytica@Seq_5497] | 9491082, 9491083
tryptophan transaminase | keto-phenylpyruvate + L-tryptophan => indole-3-pyruvate + L-phenylalanine | cytoplasm | 2.6.1.57, 2.6.1.7 | YHR137W [Yarrowia_lipolytica@Seq_5497] | 9491082, 9491083
indole-3-pyruvate decarboxylase | H+ + indole-3-pyruvate => CO2 + indol-3-ylacetaldehyde | cytoplasm | 4.1.1.-, 4.1.1.1, 4.1.1.43, 4.1.1.74 | YDL080C [Yarrowia_lipolytica@Seq_4193] | 12902239
aldehyde dehydrogenase (tryptophol, NAD) | H+ + indol-3-ylacetaldehyde + NADH => NAD + tryptophol | cytoplasm | 1.1.1.-, 1.1.1.1, 1.1.1.284 | YMR083W [Yarrowia_lipolytica@Seq_133] or YMR083W [Yarrowia_lipolytica@Seq_2933] or YMR083W [Yarrowia_lipolytica@Seq_477] or YMR083W [Yarrowia_lipolytica@Seq_533] or Yarrowia_lipolytica@Seq_5476 or YDL168W [Yarrowia_lipolytica@Seq_6369] | 12702265
alanine glyoxylate aminotransferase | glyoxylate + L-alanine => L-glycine + pyruvate | cytoplasm | 2.6.1.44 | YFL030W [Yarrowia_lipolytica@Seq_5283] | -
glycine hydroxymethyltransferase | L-serine + THF <=> 5,10-methylenetetrahydrofolate + H2O + L-glycine | cytoplasm | 2.1.2.1 | YBR263W [Yarrowia_lipolytica@Seq_220] or YBR263W [Yarrowia_lipolytica@Seq_2922] | 8852837
phosphoribosylglycinamidine synthetase | 5-phosphoribosylamine + ATP + L-glycine => 5-phospho-ribosyl-glycineamide + ADP + H+ + phosphate | cytoplasm | 6.3.3.1, 6.3.4.13 | YGL234W [Yarrowia_lipolytica@Seq_2295] | -
glycinamide ribotide transformylase | 10-formyl-THF + 5-phospho-ribosyl-glycineamide => 5'-phosphoribosyl-N-formylglycineamide + H+ + THF | cytoplasm | 2.1.2.2 | YDR408C [Yarrowia_lipolytica@Seq_84] | -
5'-phosphoribosylformyl glycinamidine synthetase | 5'-phosphoribosyl-N-formylglycineamide + ATP + H2O + L-glutamine => 5'-phosphoribosyl-N-formylglycineamidine + ADP + H+ + L-glutamate + phosphate | cytoplasm | 6.3.5.3 | YGR061C [Yarrowia_lipolytica@Seq_3804] | -
phopshoribosylaminoimidazole synthetase | 5'-phosphoribosyl-N-formylglycineamidine + ATP => 5'-phosphoribosyl-5-aminoimidazole + ADP + 2 H+ + phosphate | cytoplasm | 6.3.3.1, 6.3.4.13 | YGL234W [Yarrowia_lipolytica@Seq_2295] | -
phosphoribosylaminoimidazole-carboxylase | 5'-phosphoribosyl-5-aminoimidazole + ATP + CO2 + H2O => ADP + H+ + phosphate + phosphoribosyl-carboxy-aminoimidazole | cytoplasm | 4.1.1.21 | YOR128C [Yarrowia_lipolytica@Seq_743] | -
phosphoribosyl amino imidazolesuccinocarbozamide synthetase | ATP + L-aspartate + phosphoribosyl-carboxy-aminoimidazole => 5'-phosphoribosyl-4-(N-succinocarboxamide)-5-aminoimidazole + ADP + H+ + phosphate | cytoplasm | 6.3.2.6 | YAR015W [Yarrowia_lipolytica@Seq_1014] | -
adenylosuccinate lyase (AICAR) | 5'-phosphoribosyl-4-(N-succinocarboxamide)-5-aminoimidazole => AICAR + fumarate | cytoplasm | 4.3.2.2 | YLR359W [Yarrowia_lipolytica@Seq_1770] | -
phosphoribosylaminoimidazolecarboxamide formyltransferase | 10-formyl-THF + AICAR <=> phosphoribosyl-formamido-carboxamide + THF | cytoplasm | 2.1.2.3, 3.5.4.10 | YMR120C [Yarrowia_lipolytica@Seq_1679] | -
inosine monophosphate cyclohydrolase | phosphoribosyl-formamido-carboxamide <=> H2O + IMP | cytoplasm | 2.1.2.3, 3.5.4.10 | YMR120C [Yarrowia_lipolytica@Seq_1679] | -
IMP dehydrogenase | H2O + IMP + NAD => H+ + NADH + xanthosine-5-phosphate | cytoplasm | 1.1.1.205 | YML056C [Yarrowia_lipolytica@Seq_4358] | 11003640
adenylosuccinate lyase | adenylo-succinate <=> AMP + fumarate | cytoplasm | 4.3.2.2 | YLR359W [Yarrowia_lipolytica@Seq_1770] | -
argininosuccinate lyase | (N(omega)-L-arginino)succinic acid <=> fumarate + L-arginine | cytoplasm | 4.3.2.1 | YHR019C [Yarrowia_lipolytica@Seq_4786] or YHR019C [Yarrowia_lipolytica@Seq_519] | -
fumarase, cytoplasmic | fumarate + H2O <=> (S)-malate | cytoplasm | 4.2.1.2 | YPL262W [Yarrowia_lipolytica@Seq_5929] | 11585823, 20231875
arginase | H2O + L-arginine => ornithine + urea | cytoplasm | 3.5.3.1 | YPL111W [Yarrowia_lipolytica@Seq_1235] | -
ornithine carbamoyltransferase | carbamoyl phosphate + ornithine => H+ + L-citrulline + phosphate | cytoplasm | 2.1.3.3 | YJL088W [Yarrowia_lipolytica@Seq_6036] | -
ornithine decarboxylase | H+ + ornithine => CO2 + putrescine | cytoplasm | 4.1.1.17 | YKL184W [Yarrowia_lipolytica@Seq_2322] | -
ornithine transaminase | 2-oxoglutarate + ornithine => L-glutamate + L-glutamic 5-semialdehyde | cytoplasm | 2.6.1.13 | YLR438W [Yarrowia_lipolytica@Seq_4961] | -
saccharopine dehydrogenase (NADP, L-glutamate forming) | H+ + L-allysine + L-glutamate + NADPH => H2O + L-saccharopine + NADP(+) | cytoplasm | 1.5.1.10 | YNR050C [Yarrowia_lipolytica@Seq_4036] | 3123231
saccharopine dehydrogenase (NAD, L-lysine forming) | H2O + L-saccharopine + NAD => 2-oxoglutarate + H+ + L-lysine + NADH | cytoplasm | 1.5.1.7 | YIR034C [Yarrowia_lipolytica@Seq_1105] | 3928261
tryptophan transaminase | 2-oxoglutarate + L-tryptophan => indole-3-pyruvate + L-glutamate | cytoplasm | 2.6.1.39, 2.6.1.57 | YGL202W [Yarrowia_lipolytica@Seq_286] | 9491082, 9491083
valine transaminase | 2-oxoglutarate + L-valine <=> 3-methyl-2-oxobutanoate + L-glutamate | cytoplasm | 2.6.1.42 | YHR208W [Yarrowia_lipolytica@Seq_6320] | 9748245
3-methyl-2-oxobutanoate decarboxylase | 3-methyl-2-oxobutanoate + H+ => CO2 + isobutyraldehyde | cytoplasm | 4.1.1.-, 4.1.1.1, 4.1.1.43, 4.1.1.74 | YDL080C [Yarrowia_lipolytica@Seq_4193] | 12902239
aldehyde dehydrogenase (isobutyl alcohol, NAD) | H+ + isobutyraldehyde + NADH => isobutanol + NAD | cytoplasm | 1.1.1.-, 1.1.1.1, 1.1.1.284 | YMR083W [Yarrowia_lipolytica@Seq_133] or YMR083W [Yarrowia_lipolytica@Seq_2933] or YMR083W [Yarrowia_lipolytica@Seq_477] or YMR083W [Yarrowia_lipolytica@Seq_533] or Yarrowia_lipolytica@Seq_5476 or YDL168W [Yarrowia_lipolytica@Seq_6369] | 12702265
pyruvate decarboxylase | H+ + pyruvate => acetaldehyde + CO2 | cytoplasm | 4.1.1.-, 4.1.1.1, 4.1.1.43, 4.1.1.74 | YDL080C [Yarrowia_lipolytica@Seq_4193] | -
acetaldehyde condensation | 2 acetaldehyde => (R)-acetoin | cytoplasm | 4.1.1.-, 4.1.1.1, 4.1.1.43, 4.1.1.74 | YDL080C [Yarrowia_lipolytica@Seq_4193] | 12902239
pyruvate decarboxylase (acetoin-forming) | acetaldehyde + H+ + pyruvate => (R)-acetoin + CO2 | cytoplasm | 4.1.1.-, 4.1.1.1, 4.1.1.43, 4.1.1.74 | YDL080C [Yarrowia_lipolytica@Seq_4193] | 12902239
alcohol dehydrogenase, (acetaldehyde to ethanol) | acetaldehyde + H+ + NADH => ethanol + NAD | cytoplasm | 1.1.1.1 | YMR083W [Yarrowia_lipolytica@Seq_133] or YMR083W [Yarrowia_lipolytica@Seq_2933] or YMR083W [Yarrowia_lipolytica@Seq_477] or YMR083W [Yarrowia_lipolytica@Seq_533] or Yarrowia_lipolytica@Seq_5476 | 12499363
alcohol dehydrogenase (ethanol to acetaldehyde) | ethanol + NAD => acetaldehyde + H+ + NADH | cytoplasm | 1.1.1.1 | YMR083W [Yarrowia_lipolytica@Seq_133] or YMR083W [Yarrowia_lipolytica@Seq_2933] or YMR083W [Yarrowia_lipolytica@Seq_477] or YMR083W [Yarrowia_lipolytica@Seq_533] or Yarrowia_lipolytica@Seq_5476 | 12702265
acetaldehyde dehydrogenase | acetaldehyde + H2O + NAD => acetate + H+ + NADH | cytoplasm | 1.2.1.3 | YMR170C [Yarrowia_lipolytica@Seq_1480] or YMR110C [Yarrowia_lipolytica@Seq_1857] or YMR110C [Yarrowia_lipolytica@Seq_213] or YER073W [Yarrowia_lipolytica@Seq_326] or YMR170C [Yarrowia_lipolytica@Seq_4067] or YMR110C [Yarrowia_lipolytica@Seq_5213] or YER073W [Yarrowia_lipolytica@Seq_556] or YER073W [Yarrowia_lipolytica@Seq_5768] or YMR110C [Yarrowia_lipolytica@Seq_589] | -
tyrosine transaminase | 3-(4-hydroxyphenyl)pyruvate + L-alanine <=> L-tyrosine + pyruvate | cytoplasm | 2.6.1.57, 2.6.1.7 | YHR137W [Yarrowia_lipolytica@Seq_5497] | 9491082, 9491083
histidinol-phosphatase | H2O + L-histidinol phosphate => L-histidinol + phosphate | cytoplasm | 3.1.3.15 | YFR025C [Yarrowia_lipolytica@Seq_4379] | -
histidinol dehydrogenase | H2O + L-histidinol + 2 NAD => 3 H+ + L-histidine + 2 NADH | cytoplasm | 1.1.1.23, 3.5.4.19, 3.6.1.31 | YCL030C [Yarrowia_lipolytica@Seq_4007] | -
phosphoenolpyruvate carboxykinase | ATP + oxaloacetate => ADP + CO2 + phosphoenolpyruvate | cytoplasm | 4.1.1.49 | YKR097W [Yarrowia_lipolytica@Seq_6090] | -
3-phosphoshikimate 1-carboxyvinyltransferase | 3-phosphoshikimic acid + phosphoenolpyruvate => 5-O-(1-carboxyvinyl)-3-phosphoshikimic acid + phosphate | cytoplasm | 1.1.1.25, 2.5.1.19, 2.7.1.71, 4.2.1.10, 4.2.3.4 | YDR127W [Yarrowia_lipolytica@Seq_5905] | 6355828
chorismate synthase | 5-O-(1-carboxyvinyl)-3-phosphoshikimic acid => chorismate + phosphate | cytoplasm | 4.2.3.5 | YGL148W [Yarrowia_lipolytica@Seq_1136] | 8971708
anthranilate synthase | chorismate + L-glutamine => anthranilate + H+ + L-glutamate + pyruvate | cytoplasm | 4.1.3.27 | YER090W [Yarrowia_lipolytica@Seq_4751] and YKL211C [Yarrowia_lipolytica@Seq_183] | 8001582
chorismate mutase | chorismate => prephenate | cytoplasm | 5.4.99.5 | YPR060C [Yarrowia_lipolytica@Seq_5018] | 3027508
prephenate dehydratase | H+ + prephenate => CO2 + H2O + keto-phenylpyruvate | cytoplasm | 4.2.1.51 | YNL316C [Yarrowia_lipolytica@Seq_4498] | 7502583
enolase | 2-phospho-D-glyceric acid <=> H2O + phosphoenolpyruvate | cytoplasm | 4.2.1.11 | YPL281C [Yarrowia_lipolytica@Seq_3402] | 7520111
pyruvate kinase | ADP + H+ + phosphoenolpyruvate => ATP + pyruvate | cytoplasm | 2.7.1.40 | YOR347C [Yarrowia_lipolytica@Seq_6038] | 6185493
shikimate kinase | ATP + shikimate => 3-phosphoshikimic acid + ADP + H+ | cytoplasm | 1.1.1.25, 2.5.1.19, 2.7.1.71, 4.2.1.10, 4.2.3.4 | YDR127W [Yarrowia_lipolytica@Seq_5905] | 6355828
transaldolase | glyceraldehyde 3-phosphate + sedoheptulose 7-phosphate <=> D-erythrose 4-phosphate + D-fructose 6-phosphate | cytoplasm | 2.2.1.2 | YLR354C [Yarrowia_lipolytica@Seq_4101] | 8300619
transketolase 2 | D-erythrose 4-phosphate + D-xylulose 5-phosphate <=> D-fructose 6-phosphate + glyceraldehyde 3-phosphate | cytoplasm | 2.2.1.1 | YBR117C [Yarrowia_lipolytica@Seq_3533] | -
glucose-6-phosphate isomerase | D-glucose 6-phosphate <=> D-fructose 6-phosphate | cytoplasm | 5.3.1.9 | YBR196C [Yarrowia_lipolytica@Seq_6030] | 8435847
mannose-6-phosphate isomerase | D-mannose 6-phosphate <=> D-fructose 6-phosphate | cytoplasm | 5.3.1.8 | YER003C [Yarrowia_lipolytica@Seq_4904] | -
phosphofructokinase | ATP + D-fructose 6-phosphate => ADP + D-fructose 1,6-bisphosphate + H+ | cytoplasm | 2.7.1.11 | YGR240C [Yarrowia_lipolytica@Seq_4510] | 3007939
fructose-bisphosphatase | D-fructose 1,6-bisphosphate + H2O => D-fructose 6-phosphate + phosphate | cytoplasm | 3.1.3.11 | YLR377C [Yarrowia_lipolytica@Seq_6367] | -
glyceraldehyde-3-phosphate dehydrogenase | glyceraldehyde 3-phosphate + NAD + phosphate <=> 1,3-bisphospho-D-glycerate + H+ + NADH | cytoplasm | 1.2.1.12 | YJR009C [Yarrowia_lipolytica@Seq_2434] | 3905788
diphosphoglyceromutase | 1,3-bisphospho-D-glycerate <=> 2,3-bisphospho-D-glyceric acid + H+ | cytoplasm | 5.4.2.11 | YKL152C [Yarrowia_lipolytica@Seq_5902] | 6313356
phosphoglycerate kinase | 1,3-bisphospho-D-glycerate + ADP <=> 3-phosphonato-D-glycerate(3-) + ATP | cytoplasm | 2.7.2.3 | YCR012W [Yarrowia_lipolytica@Seq_1986] | 6347186
phosphoglycerate mutase | 3-phosphonato-D-glycerate(3-) <=> 2-phospho-D-glyceric acid | cytoplasm | 5.4.2.11 | YOR283W [Yarrowia_lipolytica@Seq_2850] or YKL152C [Yarrowia_lipolytica@Seq_5902] | 3033435
transketolase 1 | D-xylulose 5-phosphate + ribose-5-phosphate <=> glyceraldehyde 3-phosphate + sedoheptulose 7-phosphate | cytoplasm | 2.2.1.1 | YBR117C [Yarrowia_lipolytica@Seq_3533] | 8268320
triose-phosphate isomerase | dihydroxyacetone phosphate <=> glyceraldehyde 3-phosphate | cytoplasm | 5.3.1.1 | YDR050C [Yarrowia_lipolytica@Seq_3048] | 6759603
phosphofructokinase (s7p) | ATP + sedoheptulose 7-phosphate => ADP + H+ + sedoheptulose 1,7-bisphosphate | cytoplasm | 2.7.1.11 | YGR240C [Yarrowia_lipolytica@Seq_4510] | -
sedoheptulose bisphosphatase | sedoheptulose 1,7-bisphosphate => phosphate + sedoheptulose 7-phosphate | cytoplasm | 3.1.3.37 | YKR043C [Yarrowia_lipolytica@Seq_3428] | 21663798, 22672422
ATP phosphoribosyltransferase | ATP + PRPP => 5-phosphoribosyl-ATP + diphosphate | cytoplasm | 2.4.2.17 | YER055C [Yarrowia_lipolytica@Seq_889] | -
phosphoribosyl-ATP pyrophosphatase | 5-phosphoribosyl-ATP + H2O => 1-(5-phosphoribosyl)-5'-AMP + diphosphate + H+ | cytoplasm | 1.1.1.23, 3.5.4.19, 3.6.1.31 | YCL030C [Yarrowia_lipolytica@Seq_4007] | -
phosphoribosyl-AMP cyclohydrolase | 1-(5-phosphoribosyl)-5'-AMP + H2O => 1-(5-phospho-D-ribosyl)-5-[(5-phospho-D-ribosylamino)methylideneamino]imidazole-4-carboxamide | cytoplasm | 1.1.1.23, 3.5.4.19, 3.6.1.31 | YCL030C [Yarrowia_lipolytica@Seq_4007] | 7049842
1-(5-phosphoribosyl)-5-[(5-phosphoribosylamino)methylideneamino)imidazole-4-carboxamide isomerase | 1-(5-phospho-D-ribosyl)-5-[(5-phospho-D-ribosylamino)methylideneamino]imidazole-4-carboxamide => 5-[(5-phospho-1-deoxy-D-ribulos-1-ylamino)methylideneamino]-1-(5-phospho-D-ribosyl)imidazole-4-carboxamide | cytoplasm | 5.3.1.16 | YIL020C [Yarrowia_lipolytica@Seq_3987] | -
Imidazole-glycerol-3-phosphate synthase | 5-[(5-phospho-1-deoxy-D-ribulos-1-ylamino)methylideneamino]-1-(5-phospho-D-ribosyl)imidazole-4-carboxamide + L-glutamine => AICAR + D-erythro-1-(imidazol-4-yl)glycerol 3-phosphate + H+ + L-glutamate | cytoplasm | 2.4.2.-, 4.1.3.- | YBR248C [Yarrowia_lipolytica@Seq_1155] | -
imidazoleglycerol-phosphate dehydratase | D-erythro-1-(imidazol-4-yl)glycerol 3-phosphate => 3-(imidazol-4-yl)-2-oxopropyl dihydrogen phosphate + H2O | cytoplasm | 4.2.1.19 | YOR202W [Yarrowia_lipolytica@Seq_4259] | -
phosphoribosylpyrophosphate amidotransferase | H2O + L-glutamine + PRPP => 5-phosphoribosylamine + diphosphate + L-glutamate | cytoplasm | 2.4.2.14 | YMR300C [Yarrowia_lipolytica@Seq_2289] | -
ribulose 5-phosphate 3-epimerase | D-ribulose 5-phosphate <=> D-xylulose 5-phosphate | cytoplasm | 5.1.3.1 | YJL121C [Yarrowia_lipolytica@Seq_730] | 9032985
isopentenyl-diphosphate D-isomerase | isopentenyl diphosphate <=> prenyl diphosphate(3-) | cytoplasm | 5.3.3.2 | YPL117C [Yarrowia_lipolytica@Seq_3753] | -
mevalonate kinase (ctp) | (R)-mevalonate + CTP => (R)-5-phosphomevalonic acid + CDP + H+ | cytoplasm | 2.7.1.36 | YMR208W [Yarrowia_lipolytica@Seq_56] | -
nucleoside diphosphate kinase | ATP + CDP => ADP + CTP | cytoplasm | 2.7.4.6 | YKL067W [Yarrowia_lipolytica@Seq_5498] | -
mevalonate kinase (gtp) | (R)-mevalonate + GTP => (R)-5-phosphomevalonic acid + GDP + H+ | cytoplasm | 2.7.1.36 | YMR208W [Yarrowia_lipolytica@Seq_56] | -
mevalonate kinase (UTP) | (R)-mevalonate + UTP => (R)-5-phosphomevalonic acid + H+ + UDP | cytoplasm | 2.7.1.36 | YMR208W [Yarrowia_lipolytica@Seq_56] | -
acetyl-CoA carboxylase, reaction | acetyl-CoA + ATP + bicarbonate => ADP + H+ + malonyl-CoA + phosphate | cytoplasm | 6.3.4.14 | YDL141W [Yarrowia_lipolytica@Seq_2119] and YNR016C [Yarrowia_lipolytica@Seq_536] | -
malate synthase | acetyl-CoA + glyoxylate + H2O => (S)-malate + CoA + H+ | cytoplasm | 2.3.3.9 | YNL117W [Yarrowia_lipolytica@Seq_258] or YNL117W [Yarrowia_lipolytica@Seq_4291] | -
2-deoxy-D-arabino-heptulosonate 7-phosphate synthetase | D-erythrose 4-phosphate + H2O + phosphoenolpyruvate => 7-phospho-2-dehydro-3-deoxy-D-arabino-heptonic acid + phosphate | mitochondrion | 2.5.1.54 | YDR035W [Yarrowia_lipolytica@Seq_1158] or YBR249C [Yarrowia_lipolytica@Seq_698] | -
2-hexaprenyl-6-methoxyphenol monooxygenase | 2-hexaprenyl-6-methoxyphenol + oxygen => 2-hexaprenyl-6-methoxy-1,4-benzoquinone + H2O | mitochondrion | 1.14.13.-, 2.1.1.114, 2.1.1.201, 2.1.1.64, 2.7.-.- | YDR204W [Yarrowia_lipolytica@Seq_4128] and YGL119W [Yarrowia_lipolytica@Seq_2557] and YGR255C [Yarrowia_lipolytica@Seq_485] and YLR201C [Yarrowia_lipolytica@Seq_3181] and YML110C [Yarrowia_lipolytica@Seq_1147] and YOL096C [Yarrowia_lipolytica@Seq_2617] and YOR125C [Yarrowia_lipolytica@Seq_100] | 15792955
2-hexaprenyl-6-methoxy-1,4-benzoquinone methyltransferase | 2-hexaprenyl-6-methoxy-1,4-benzoquinone + S-adenosyl-L-methionine => 2-hexaprenyl-6-methoxy-3-methyl-1,4-benzoquinone + H+ + S-adenosyl-L-homocysteine | mitochondrion | 1.14.13.-, 2.1.1.114, 2.1.1.201, 2.1.1.64, 2.7.-.- | YDR204W [Yarrowia_lipolytica@Seq_4128] and YGL119W [Yarrowia_lipolytica@Seq_2557] and YGR255C [Yarrowia_lipolytica@Seq_485] and YLR201C [Yarrowia_lipolytica@Seq_3181] and YML110C [Yarrowia_lipolytica@Seq_1147] and YOL096C [Yarrowia_lipolytica@Seq_2617] and YOR125C [Yarrowia_lipolytica@Seq_100] | 15792955
quinone oxidoreductase | 2-hexaprenyl-6-methoxy-3-methyl-1,4-benzoquinone + H+ + NADH + oxygen => 2-hexaprenyl-5-hydroxy-6-methoxy-3-methyl-1,4-benzoquinone + H2O + NAD | mitochondrion | 1.14.13.-, 2.1.1.114, 2.1.1.201, 2.1.1.64, 2.7.-.- | YDR204W [Yarrowia_lipolytica@Seq_4128] and YGL119W [Yarrowia_lipolytica@Seq_2557] and YGR255C [Yarrowia_lipolytica@Seq_485] and YLR201C [Yarrowia_lipolytica@Seq_3181] and YML110C [Yarrowia_lipolytica@Seq_1147] and YOL096C [Yarrowia_lipolytica@Seq_2617] and YOR125C [Yarrowia_lipolytica@Seq_100] | -
hexaprenyldihydroxybenzoate methyltransferase | 2-hexaprenyl-5-hydroxy-6-methoxy-3-methyl-1,4-benzoquinone + H+ + S-adenosyl-L-methionine => S-adenosyl-L-homocysteine + ubiquinol-6 | mitochondrion | 1.14.13.-, 2.1.1.114, 2.1.1.201, 2.1.1.64, 2.7.-.- | YDR204W [Yarrowia_lipolytica@Seq_4128] and YGL119W [Yarrowia_lipolytica@Seq_2557] and YGR255C [Yarrowia_lipolytica@Seq_485] and YLR201C [Yarrowia_lipolytica@Seq_3181] and YML110C [Yarrowia_lipolytica@Seq_1147] and YOL096C [Yarrowia_lipolytica@Seq_2617] and YOR125C [Yarrowia_lipolytica@Seq_100] | -
2-oxo-4-methyl-3-carboxypentanoate decarboxylation | (2S)-2-isopropyl-3-oxosuccinate + H+ => 4-methyl-2-oxopentanoate + CO2 | mitochondrion | 2.6.1.42 | YHR208W [Yarrowia_lipolytica@Seq_6320] | -
leucine transaminase | 2-oxoglutarate + L-leucine <=> 4-methyl-2-oxopentanoate + L-glutamate | mitochondrion | 2.6.1.42 | YHR208W [Yarrowia_lipolytica@Seq_6320] | 8798704
acteylornithine transaminase | 2-acetamido-5-oxopentanoate + L-glutamate => 2-oxoglutarate + N(2)-acetyl-L-ornithine | mitochondrion | 2.6.1.11 | YOL140W [Yarrowia_lipolytica@Seq_3765] | -
isoleucine transaminase | 2-oxoglutarate + L-isoleucine <=> (S)-3-methyl-2-oxopentanoate + L-glutamate | mitochondrion | 2.6.1.42 | YHR208W [Yarrowia_lipolytica@Seq_6320] | 8798704
aspartate transaminase | L-glutamate + oxaloacetate => 2-oxoglutarate + L-aspartate | mitochondrion | 2.6.1.1 | YKL106W [Yarrowia_lipolytica@Seq_2111] | 1482685
L-erythro-4-hydroxyglutamate:2-oxoglutarate aminotransferase | 2-oxoglutarate + erythro-4-hydroxy-L-glutamic acid => 4-hydroxy-2-oxoglutarate + L-glutamate | mitochondrion | 2.6.1.1 | YKL106W [Yarrowia_lipolytica@Seq_2111] | -
glutamyl-tRNA synthetase | ATP + L-glutamate + tRNA(Glu) => AMP + diphosphate + Glu-tRNA(Glu) | mitochondrion | 6.1.1.17 | YOL033W [Yarrowia_lipolytica@Seq_3510] | 7607232
N-acteylglutamate synthase | acetyl-CoA + L-glutamate <=> CoA + H+ + N-acetyl-L-glutamate | mitochondrion | 2.3.1.1, 2.3.1.35 | YJL071W [Yarrowia_lipolytica@Seq_4258] or YMR062C [Yarrowia_lipolytica@Seq_766] | -
acetylglutamate kinase | ATP + N-acetyl-L-glutamate => ADP + N-acetyl-L-gamma-glutamyl phosphate | mitochondrion | 1.2.1.38, 2.7.2.8 | YER069W [Yarrowia_lipolytica@Seq_882] | -
N-acetyl-g-glutamyl-phosphate reductase | H+ + N-acetyl-L-gamma-glutamyl phosphate + NADPH => 2-acetamido-5-oxopentanoate + NADP(+) + phosphate | mitochondrion | 1.2.1.38, 2.7.2.8 | YER069W [Yarrowia_lipolytica@Seq_882] | -
aldehyde dehydrogenase (acetylaldehyde, NADP) | acetaldehyde + H2O + NADP(+) => acetate + 2 H+ + NADPH | mitochondrion | 1.2.1.5 | YER073W [Yarrowia_lipolytica@Seq_326] or YER073W [Yarrowia_lipolytica@Seq_556] or YER073W [Yarrowia_lipolytica@Seq_5768] | 15256563
acetyl-CoA synthetase | acetate + ATP + CoA => acetyl-CoA + AMP + diphosphate | mitochondrion | 6.2.1.1 | YAL054C [Yarrowia_lipolytica@Seq_4910] | -
2-isopropylmalate synthase | 3-methyl-2-oxobutanoate + acetyl-CoA + H2O => 2-isopropylmalate + CoA + H+ | mitochondrion | 2.3.3.13 | YNL104C [Yarrowia_lipolytica@Seq_4811] | 6090272
acetyl-CoA C-acetyltransferase | 2 acetyl-CoA <=> acetoacetyl-CoA + CoA | mitochondrion | 2.3.1.9 | YPL028W [Yarrowia_lipolytica@Seq_1642] | -
hydroxymethylglutaryl CoA synthase | acetoacetyl-CoA + acetyl-CoA + H2O => 3-hydroxy-3-methylglutaryl-CoA + CoA + H+ | mitochondrion | 2.3.3.10 | YML126C [Yarrowia_lipolytica@Seq_2712] | -
acetyl-Coa carboxylase | acetyl-CoA + ATP + bicarbonate => ADP + H+ + malonyl-CoA + phosphate | mitochondrion | 6.3.4.14, 6.4.1.2 | YNR016C [Yarrowia_lipolytica@Seq_536] | 14761959
citrate synthase | acetyl-CoA + H2O + oxaloacetate => citrate + CoA + H+ | mitochondrion | 2.3.3.1 | YNR001C [Yarrowia_lipolytica@Seq_6083] or YPR001W [Yarrowia_lipolytica@Seq_1268] | 9140965
citrate to cis-aconitate(3-) | citrate <=> cis-aconitate + H2O | mitochondrion | 4.2.1.3 | YJL200C [Yarrowia_lipolytica@Seq_1977] or YJL200C [Yarrowia_lipolytica@Seq_5655] | 21623372
cis-aconitate(3-) to isocitrate | cis-aconitate + H2O <=> isocitrate | mitochondrion | 4.2.1.3 | YJL200C [Yarrowia_lipolytica@Seq_1977] or YJL200C [Yarrowia_lipolytica@Seq_5655] | 21623372
isocitrate dehydrogenase (NAD+) | isocitrate + NAD => 2-oxoglutarate + CO2 + NADH | mitochondrion | 1.1.1.41 | YNL037C [Yarrowia_lipolytica@Seq_297] and YOR136W [Yarrowia_lipolytica@Seq_2981] | 1644826
oxoglutarate dehydrogenase (lipoamide) | 2-oxoglutarate + H+ + lipoamide => CO2 + S(8)-succinyldihydrolipoamide | mitochondrion | 1.2.4.2, 1.8.1.4, 2.3.1.61 | YDR148C [Yarrowia_lipolytica@Seq_5199] and YFL018C [Yarrowia_lipolytica@Seq_1613] and YIL125W [Yarrowia_lipolytica@Seq_4554] | 10224250
oxoglutarate dehydrogenase (dihydrolipoamide S-succinyltransferase) | CoA + S(8)-succinyldihydrolipoamide => dihydrolipoamide + succinyl-CoA | mitochondrion | 1.2.4.2, 1.8.1.4, 2.3.1.61 | YDR148C [Yarrowia_lipolytica@Seq_5199] and YFL018C [Yarrowia_lipolytica@Seq_1613] and YIL125W [Yarrowia_lipolytica@Seq_4554] | 2178788
glycine-cleavage complex (lipoamide) | dihydrolipoamide + NAD => H+ + lipoamide + NADH | mitochondrion | 1.2.4.2, 1.4.4.2, 1.8.1.4, 2.1.2.10, 2.3.1.61 | (YAL044C [Yarrowia_lipolytica@Seq_2542] and YDR019C [Yarrowia_lipolytica@Seq_283] and YFL018C [Yarrowia_lipolytica@Seq_1613] and YMR189W [Yarrowia_lipolytica@Seq_4455]) or (YDR148C [Yarrowia_lipolytica@Seq_5199] and YFL018C [Yarrowia_lipolytica@Seq_1613] and YIL125W [Yarrowia_lipolytica@Seq_4554]) | -
glycine-cleavage complex (lipoamide) | H+ + L-glycine + lipoamide => CO2 + S(8)-aminomethyldihydrolipoamide | mitochondrion | 1.4.4.2, 1.8.1.4, 2.1.2.10 | YAL044C [Yarrowia_lipolytica@Seq_2542] and YDR019C [Yarrowia_lipolytica@Seq_283] and YFL018C [Yarrowia_lipolytica@Seq_1613] and YMR189W [Yarrowia_lipolytica@Seq_4455] | -
glycine-cleavage system (lipoamide) | S(8)-aminomethyldihydrolipoamide + THF => 5,10-methylenetetrahydrofolate + ammonium + dihydrolipoamide | mitochondrion | 1.4.4.2, 1.8.1.4, 2.1.2.10 | YAL044C [Yarrowia_lipolytica@Seq_2542] and YDR019C [Yarrowia_lipolytica@Seq_283] and YFL018C [Yarrowia_lipolytica@Seq_1613] and YMR189W [Yarrowia_lipolytica@Seq_4455] | -

Subsystem: Biosynthesis of secondary metabolites